Transport [c, m] in Saccharomyces cerevisiae S288C (part 2 of 2)
Subsystem of GECKO model of TFA model of The Consensus Genome-Scale Metabolic Model of Yeast (SchubertP/DeleteriousGenes), a genome-scale metabolic model of Saccharomyces cerevisiae S288C. It holds 225 reactions and 41 genes.

118. adenine transport (rev) (ADEtm_REV)
   adenine [mitochondrion] => adenine [cytoplasm] + flux reverse coupling for R_ADEtm [cytoplasm]
   MetaNetX MNXR95445

119. S-adenosyl-L-homocysteine transport (AHCYStm)
   S-adenosyl-L-homocysteine [cytoplasm] => S-adenosyl-L-homocysteine [mitochondrion] + flux forward coupling for R_AHCYStm [cytoplasm]
   MetaNetX MNXR95626

120. S-adenosyl-L-homocysteine transport (rev) (AHCYStm_REV)
   S-adenosyl-L-homocysteine [mitochondrion] => S-adenosyl-L-homocysteine [cytoplasm] + flux reverse coupling for R_AHCYStm [cytoplasm]
   MetaNetX MNXR95626

121. AKG transporter, mitochonrial (AKGCITtm)
   2-oxoglutarate [cytoplasm] + citrate [mitochondrion] + 0.759667 Citrate/oxoglutarate carrier protein [cytoplasm] => 2-oxoglutarate [mitochondrion] + citrate [cytoplasm] + flux forward coupling for R_AKGCITtm [cytoplasm]
   Genes: YHM2
   Evidence: PMID 20371607
   MetaNetX MNXR95654

122. AKG transporter, mitochonrial (rev) (AKGCITtm_REV)
   2-oxoglutarate [mitochondrion] + citrate [cytoplasm] + 0.759667 Citrate/oxoglutarate carrier protein [cytoplasm] => 2-oxoglutarate [cytoplasm] + citrate [mitochondrion] + flux reverse coupling for R_AKGCITtm [cytoplasm]
   Genes: YHM2
   Evidence: PMID 20371607
   MetaNetX MNXR95654

123. 2-oxoadipate and 2-oxoglutarate transport (iso1) (2OXOADPTm_iso1)
   2-oxoadipic acid [mitochondrion] + 2-oxoglutarate [cytoplasm] + 0.303347 Mitochondrial 2-oxodicarboxylate carrier 2 [cytoplasm] => 2-oxoadipic acid [cytoplasm] + 2-oxoglutarate [mitochondrion] + flux forward coupling for R_2OXOADPTm [cytoplasm]
   Genes: ODC2
   Evidence: PMID 11013234, 16844075
   MetaNetX MNXR94819

124. 2-oxoadipate and 2-oxoglutarate transport (rev) (iso1) (2OXOADPTm_iso1_REV)
   2-oxoadipic acid [cytoplasm] + 2-oxoglutarate [mitochondrion] + 0.337052 Mitochondrial 2-oxodicarboxylate carrier 2 [cytoplasm] => 2-oxoadipic acid [mitochondrion] + 2-oxoglutarate [cytoplasm] + flux reverse coupling for R_2OXOADPTm [cytoplasm]
   Genes: ODC2
   Evidence: PMID 11013234, 16844075
   MetaNetX MNXR94819

125. 2-oxoadipate and 2-oxoglutarate transport (iso2) (2OXOADPTm_iso2)
   2-oxoadipic acid [mitochondrion] + 2-oxoglutarate [cytoplasm] + 0.339024 Mitochondrial 2-oxodicarboxylate carrier 1 [cytoplasm] => 2-oxoadipic acid [cytoplasm] + 2-oxoglutarate [mitochondrion] + flux forward coupling for R_2OXOADPTm [cytoplasm]
   Genes: ODC1
   Evidence: PMID 11013234, 16844075
   MetaNetX MNXR94819

126. 2-oxoadipate and 2-oxoglutarate transport (rev) (iso2) (2OXOADPTm_iso2_REV)
   2-oxoadipic acid [cytoplasm] + 2-oxoglutarate [mitochondrion] + 0.339024 Mitochondrial 2-oxodicarboxylate carrier 1 [cytoplasm] => 2-oxoadipic acid [mitochondrion] + 2-oxoglutarate [cytoplasm] + flux reverse coupling for R_2OXOADPTm [cytoplasm]
   Genes: ODC1
   Evidence: PMID 11013234, 16844075
   MetaNetX MNXR94819

127. oxoglutarate/malate exchange (iso1) (AKGMALtm_iso1)
   (S)-malate [cytoplasm] + 2-oxoglutarate [mitochondrion] + 0.303347 Mitochondrial 2-oxodicarboxylate carrier 2 [cytoplasm] => (S)-malate [mitochondrion] + 2-oxoglutarate [cytoplasm] + flux forward coupling for R_AKGMALtm [cytoplasm]
   Genes: ODC2
   Evidence: PMID 16844075
   MetaNetX MNXR95659

128. citrate transport (CITtam)
   (S)-malate [mitochondrion] + citrate [cytoplasm] + 0.166503 Tricarboxylate transport protein [cytoplasm] => (S)-malate [cytoplasm] + citrate [mitochondrion] + flux forward coupling for R_CITtam [cytoplasm]
   Genes: CTP1
   MetaNetX MNXR96753

129. citrate transport (rev) (CITtam_REV)
   (S)-malate [cytoplasm] + citrate [mitochondrion] + 0.149852 Tricarboxylate transport protein [cytoplasm] => (S)-malate [mitochondrion] + citrate [cytoplasm] + flux reverse coupling for R_CITtam [cytoplasm]
   Genes: CTP1
   MetaNetX MNXR96753

130. citrate transport (CITtbm)
   citrate [cytoplasm] + phosphoenolpyruvate [mitochondrion] + 0.166503 Tricarboxylate transport protein [cytoplasm] => citrate [mitochondrion] + phosphoenolpyruvate [cytoplasm] + flux forward coupling for R_CITtbm [cytoplasm]
   Genes: CTP1
   MetaNetX MNXR96754

131. citrate transport (rev) (CITtbm_REV)
   citrate [mitochondrion] + phosphoenolpyruvate [cytoplasm] + 0.149852 Tricarboxylate transport protein [cytoplasm] => citrate [cytoplasm] + phosphoenolpyruvate [mitochondrion] + flux reverse coupling for R_CITtbm [cytoplasm]
   Genes: CTP1
   MetaNetX MNXR96754

132. citrate transport (CITtcm)
   citrate [cytoplasm] + isocitrate [mitochondrion] + 0.149852 Tricarboxylate transport protein [cytoplasm] => citrate [mitochondrion] + isocitrate [cytoplasm] + flux forward coupling for R_CITtcm [cytoplasm]
   Genes: CTP1
   MetaNetX MNXR96755

133. citrate transport (rev) (CITtcm_REV)
   citrate [mitochondrion] + isocitrate [cytoplasm] + 0.166503 Tricarboxylate transport protein [cytoplasm] => citrate [cytoplasm] + isocitrate [mitochondrion] + flux reverse coupling for R_CITtcm [cytoplasm]
   Genes: CTP1
   MetaNetX MNXR96755

134. malate/sulphate antiport, mitochondrial (rev) (MALSO4tm_REV)
   (S)-malate [mitochondrion] + sulphate [cytoplasm] + 0.274965 Mitochondrial oxaloacetate transport protein [cytoplasm] => (S)-malate [cytoplasm] + sulphate [mitochondrion]
   Genes: OAC1

135. malate/sulphate antiport, mitochondrial (MALSO4tm)
   (S)-malate [cytoplasm] + sulphate [mitochondrion] + 0.305516 Mitochondrial oxaloacetate transport protein [cytoplasm] => (S)-malate [mitochondrion] + sulphate [cytoplasm]
   Genes: OAC1

136. oxaloacetate/sulphate antiport, mitochondrial (rev) (OAASO4tm_REV)
   oxaloacetate [mitochondrion] + sulphate [cytoplasm] + 0.305516 Mitochondrial oxaloacetate transport protein [cytoplasm] => oxaloacetate [cytoplasm] + sulphate [mitochondrion]
   Genes: OAC1

137. oxaloacetate/sulphate antiport, mitochondrial (OAASO4tm)
   oxaloacetate [cytoplasm] + sulphate [mitochondrion] + 0.274965 Mitochondrial oxaloacetate transport protein [cytoplasm] => oxaloacetate [mitochondrion] + sulphate [cytoplasm]
   Genes: OAC1

138. oxaloacetate transport (OAAt2m)
   H+ [cytoplasm] + oxaloacetate [cytoplasm] + 0.274965 Mitochondrial oxaloacetate transport protein [cytoplasm] => H+ [mitochondrion] + oxaloacetate [mitochondrion] + flux forward coupling for R_OAAt2m [cytoplasm]
   Genes: OAC1
   MetaNetX MNXR102102

139. malate transport (MALtm)
   (S)-malate [cytoplasm] + phosphate [mitochondrion] + 0.733156 Mitochondrial dicarboxylate transporter [cytoplasm] => (S)-malate [mitochondrion] + phosphate [cytoplasm] + flux forward coupling for R_MALtm [cytoplasm]
   Genes: DIC1
   MetaNetX MNXR101374

140. oxoglutarate/malate exchange (iso2) (AKGMALtm_iso2)
   (S)-malate [cytoplasm] + 2-oxoglutarate [mitochondrion] + 0.339024 Mitochondrial 2-oxodicarboxylate carrier 1 [cytoplasm] => (S)-malate [mitochondrion] + 2-oxoglutarate [cytoplasm] + flux forward coupling for R_AKGMALtm [cytoplasm]
   Genes: ODC1
   Evidence: PMID 16844075
   MetaNetX MNXR95659

141. S-adenosyl-L-methionine transport (AMETtm)
   S-adenosyl-L-methionine [cytoplasm] + 0.689489 Mitochondrial S-adenosylmethionine carrier protein [cytoplasm] => S-adenosyl-L-methionine [mitochondrion] + flux forward coupling for R_AMETtm [cytoplasm]
   Genes: PET8
   Evidence: PMID 14609944
   MetaNetX MNXR95809

142. S-adenosyl-L-methionine transport (rev) (AMETtm_REV)
   S-adenosyl-L-methionine [mitochondrion] + 0.689489 Mitochondrial S-adenosylmethionine carrier protein [cytoplasm] => S-adenosyl-L-methionine [cytoplasm] + flux reverse coupling for R_AMETtm [cytoplasm]
   Genes: PET8
   Evidence: PMID 14609944
   MetaNetX MNXR95809

143. dihydroxyacetone phosphate transport (DHAPtm)
   dihydroxyacetone phosphate [mitochondrion] => dihydroxyacetone phosphate [cytoplasm] + flux forward coupling for R_DHAPtm [cytoplasm]
   Evidence: PMID 22672422
   MetaNetX MNXR97366

144. dihydroxyacetone phosphate transport (rev) (DHAPtm_REV)
   dihydroxyacetone phosphate [cytoplasm] => dihydroxyacetone phosphate [mitochondrion] + flux reverse coupling for R_DHAPtm [cytoplasm]
   Evidence: PMID 22672422
   MetaNetX MNXR97366

145. dihydrofolate transport (DHFtm)
   dihydrofolic acid [cytoplasm] => dihydrofolic acid [mitochondrion] + flux forward coupling for R_DHFtm [cytoplasm]
   MetaNetX MNXR97404

146. dihydrofolate transport (rev) (DHFtm_REV)
   dihydrofolic acid [mitochondrion] => dihydrofolic acid [cytoplasm] + flux reverse coupling for R_DHFtm [cytoplasm]
   MetaNetX MNXR97404

147. dihydropteroate transport (DHPTtm)
   7,8-dihydropteroate [cytoplasm] => 7,8-dihydropteroate [mitochondrion] + flux forward coupling for R_DHPTtm [cytoplasm]
   MetaNetX MNXR142733

148. dihydropteroate transport (rev) (DHPTtm_REV)
   7,8-dihydropteroate [mitochondrion] => 7,8-dihydropteroate [cytoplasm] + flux reverse coupling for R_DHPTtm [cytoplasm]
   MetaNetX MNXR142733

149. D-lactate/pyruvate antiport (D_LACt2m)
   (R)-lactate [cytoplasm] + pyruvate [mitochondrion] => (R)-lactate [mitochondrion] + pyruvate [cytoplasm] + flux forward coupling for R_D_LACt2m [cytoplasm]
   Evidence: PMID 14871487
   MetaNetX MNXR97839

150. D-lactate/pyruvate antiport (rev) (D_LACt2m_REV)
   (R)-lactate [mitochondrion] + pyruvate [cytoplasm] => (R)-lactate [cytoplasm] + pyruvate [mitochondrion] + flux reverse coupling for R_D_LACt2m [cytoplasm]
   Evidence: PMID 14871487
   MetaNetX MNXR97839 Closed in the default model.

151. D-lactate transport (D_LACtm)
   (R)-lactate [cytoplasm] + H+ [cytoplasm] => (R)-lactate [mitochondrion] + H+ [mitochondrion] + flux forward coupling for R_D_LACtm [cytoplasm]
   Evidence: PMID 14871487
   MetaNetX MNXR97838

152. pyruvate transport (iso1) (PYRt2m_iso1)
   H+ [cytoplasm] + pyruvate [cytoplasm] + 0.166611 Mitochondrial pyruvate carrier 1 [cytoplasm] + 0.180333 Mitochondrial pyruvate carrier 3 [cytoplasm] => H+ [mitochondrion] + pyruvate [mitochondrion] + flux forward coupling for R_PYRt2m [cytoplasm]
   Genes: MPC1 and MPC3
   Evidence: PMID 22628558
   MetaNetX MNXR103385

153. pyruvate transport (iso2) (PYRt2m_iso2)
   H+ [cytoplasm] + pyruvate [cytoplasm] + 0.166611 Mitochondrial pyruvate carrier 1 [cytoplasm] + 0.161722 Mitochondrial pyruvate carrier 2 [cytoplasm] => H+ [mitochondrion] + pyruvate [mitochondrion] + flux forward coupling for R_PYRt2m [cytoplasm]
   Genes: MPC1 and MPC2
   Evidence: PMID 22628558
   MetaNetX MNXR103385

154. D-erythrose 4-phosphate transport (E4Ptm)
   D-erythrose 4-phosphate [cytoplasm] => D-erythrose 4-phosphate [mitochondrion] + flux forward coupling for R_E4Ptm [cytoplasm]
   MetaNetX MNXR97843

155. D-erythrose 4-phosphate transport (rev) (E4Ptm_REV)
   D-erythrose 4-phosphate [mitochondrion] => D-erythrose 4-phosphate [cytoplasm] + flux reverse coupling for R_E4Ptm [cytoplasm]
   MetaNetX MNXR97843

156. ethanol transport, mitochondrial (ETOHtm)
   ethanol [cytoplasm] => ethanol [mitochondrion] + flux forward coupling for R_ETOHtm [cytoplasm]
   MetaNetX MNXR97980

157. ethanol transport, mitochondrial (rev) (ETOHtm_REV)
   ethanol [mitochondrion] => ethanol [cytoplasm] + flux reverse coupling for R_ETOHtm [cytoplasm]
   MetaNetX MNXR97980

158. farnesyl diphosphate transport (FRDPtm)
   farnesyl diphosphate [cytoplasm] => farnesyl diphosphate [mitochondrion] + flux forward coupling for R_FRDPtm [cytoplasm]
   MetaNetX MNXR99646

159. farnesyl diphosphate transport (rev) (FRDPtm_REV)
   farnesyl diphosphate [mitochondrion] => farnesyl diphosphate [cytoplasm] + flux reverse coupling for R_FRDPtm [cytoplasm]
   MetaNetX MNXR99646

160. glycoaldehyde transport (GCALDtm)
   glycolaldehyde [cytoplasm] => glycolaldehyde [mitochondrion] + flux forward coupling for R_GCALDtm [cytoplasm]
   MetaNetX MNXR100061

161. glycoaldehyde transport (rev) (GCALDtm_REV)
   glycolaldehyde [mitochondrion] => glycolaldehyde [cytoplasm] + flux reverse coupling for R_GCALDtm [cytoplasm]
   MetaNetX MNXR100061

162. L-glutamine transport (GLNtm)
   L-glutamine [cytoplasm] => L-glutamine [mitochondrion] + flux forward coupling for R_GLNtm [cytoplasm]
   MetaNetX MNXR100259

163. L-glutamine transport (rev) (GLNtm_REV)
   L-glutamine [mitochondrion] => L-glutamine [cytoplasm] + flux reverse coupling for R_GLNtm [cytoplasm]
   MetaNetX MNXR100259

164. glycerol-3-phosphate shuttle (GLYC3Ptm)
   glycerol 3-phosphate [cytoplasm] => glycerol 3-phosphate [mitochondrion] + flux forward coupling for R_GLYC3Ptm [cytoplasm]
   Evidence: PMID 22672422
   MetaNetX MNXR100308

165. glycerol-3-phosphate shuttle (rev) (GLYC3Ptm_REV)
   glycerol 3-phosphate [mitochondrion] => glycerol 3-phosphate [cytoplasm] + flux reverse coupling for R_GLYC3Ptm [cytoplasm]
   Evidence: PMID 22672422
   MetaNetX MNXR100308

166. glycine transport (GLYtm)
   L-glycine [cytoplasm] + 1.24836 Mitochondrial glycine transporter YMC1 [cytoplasm] => L-glycine [mitochondrion]
   Genes: YMC1
   MetaNetX MNXR100371

167. glycine transport (rev) (GLYtm_REV)
   L-glycine [mitochondrion] + 0.138707 Mitochondrial glycine transporter YMC1 [cytoplasm] => L-glycine [cytoplasm]
   Genes: YMC1
   MetaNetX MNXR100371

168. guanine transport (GUAtm)
   guanine [cytoplasm] => guanine [mitochondrion] + flux forward coupling for R_GUAtm [cytoplasm]
   MetaNetX MNXR100465

169. guanine transport (rev) (GUAtm_REV)
   guanine [mitochondrion] => guanine [cytoplasm] + flux reverse coupling for R_GUAtm [cytoplasm]
   MetaNetX MNXR100465

170. hydroxymethylglutaryl-CoA transport (HMGCOAtm)
   3-hydroxy-3-methylglutaryl-CoA [cytoplasm] => 3-hydroxy-3-methylglutaryl-CoA [mitochondrion] + flux forward coupling for R_HMGCOAtm [cytoplasm]
   MetaNetX MNXR100661

171. hydroxymethylglutaryl-CoA transport (rev) (HMGCOAtm_REV)
   3-hydroxy-3-methylglutaryl-CoA [mitochondrion] => 3-hydroxy-3-methylglutaryl-CoA [cytoplasm] + flux reverse coupling for R_HMGCOAtm [cytoplasm]
   MetaNetX MNXR100661

172. isobutyl alcohol transport (IBUTOHtm)
   isobutanol [cytoplasm] => isobutanol [mitochondrion] + flux forward coupling for R_IBUTOHtm [cytoplasm]
   MetaNetX MNXR100780

173. isobutyl alcohol transport (rev) (IBUTOHtm_REV)
   isobutanol [mitochondrion] => isobutanol [cytoplasm] + flux reverse coupling for R_IBUTOHtm [cytoplasm]
   MetaNetX MNXR100780

174. indole-3-acetate transport (IND3ACtm)
   indole-3-acetate [cytoplasm] => indole-3-acetate [mitochondrion] + flux forward coupling for R_IND3ACtm [cytoplasm]
   MetaNetX MNXR100833

175. indole-3-acetate transport (rev) (IND3ACtm_REV)
   indole-3-acetate [mitochondrion] => indole-3-acetate [cytoplasm] + flux reverse coupling for R_IND3ACtm [cytoplasm]
   MetaNetX MNXR100833

176. tryptophol transport (IND3ETHtm)
   tryptophol [cytoplasm] => tryptophol [mitochondrion] + flux forward coupling for R_IND3ETHtm [cytoplasm]
   MetaNetX MNXR100834

177. tryptophol transport (rev) (IND3ETHtm_REV)
   tryptophol [mitochondrion] => tryptophol [cytoplasm] + flux reverse coupling for R_IND3ETHtm [cytoplasm]
   MetaNetX MNXR100834

178. isopentenyl diphosphate transport (IPDPtm)
   isopentenyl diphosphate [cytoplasm] => isopentenyl diphosphate [mitochondrion] + flux forward coupling for R_IPDPtm [cytoplasm]
   Evidence: PMID 11583838
   MetaNetX MNXR100876

179. isopentenyl diphosphate transport (rev) (IPDPtm_REV)
   isopentenyl diphosphate [mitochondrion] => isopentenyl diphosphate [cytoplasm] + flux reverse coupling for R_IPDPtm [cytoplasm]
   Evidence: PMID 11583838
   MetaNetX MNXR100876

180. L-lactate transport (L_LACtcm)
   (S)-lactate [cytoplasm] + 1.54169 Carboxylic acid transporter protein homolog [cytoplasm] => (S)-lactate [mitochondrion] + flux forward coupling for R_L_LACtcm [cytoplasm]
   Genes: JEN1
   Evidence: PMID 17761666
   MetaNetX MNXR100999

181. L-lactate transport (rev) (L_LACtcm_REV)
   (S)-lactate [mitochondrion] + 1.54169 Carboxylic acid transporter protein homolog [cytoplasm] => (S)-lactate [cytoplasm] + flux reverse coupling for R_L_LACtcm [cytoplasm]
   Genes: JEN1
   Evidence: PMID 17761666
   MetaNetX MNXR100999

182. phenylacetaldehyde transport (PACALDtm)
   phenylacetaldehyde [cytoplasm] => phenylacetaldehyde [mitochondrion] + flux forward coupling for R_PACALDtm [cytoplasm]
   MetaNetX MNXR102312

183. phenylacetaldehyde transport (rev) (PACALDtm_REV)
   phenylacetaldehyde [mitochondrion] => phenylacetaldehyde [cytoplasm] + flux reverse coupling for R_PACALDtm [cytoplasm]
   MetaNetX MNXR102312

184. panthetheine 4'-phosphate transport (PAN4Ptm)
   pantetheine 4'-phosphate [cytoplasm] => pantetheine 4'-phosphate [mitochondrion] + flux forward coupling for R_PAN4Ptm [cytoplasm]
   MetaNetX MNXR102344

185. panthetheine 4'-phosphate transport (rev) (PAN4Ptm_REV)
   pantetheine 4'-phosphate [mitochondrion] => pantetheine 4'-phosphate [cytoplasm] + flux reverse coupling for R_PAN4Ptm [cytoplasm]
   MetaNetX MNXR102344

186. adenosine 3',5'-bisphosphate transport (PAPtm)
   adenosine 3',5'-bismonophosphate [cytoplasm] + 0.798067 Uncharacterized mitochondrial carrier YPR011C [cytoplasm] => adenosine 3',5'-bismonophosphate [mitochondrion]
   Genes: MRX21
   MetaNetX MNXR102382

187. adenosine 3',5'-bisphosphate transport (rev) (PAPtm_REV)
   adenosine 3',5'-bismonophosphate [mitochondrion] + 0.798067 Uncharacterized mitochondrial carrier YPR011C [cytoplasm] => adenosine 3',5'-bismonophosphate [cytoplasm]
   Genes: MRX21
   MetaNetX MNXR102382

188. L-proline transport (PROtm)
   L-proline [cytoplasm] => L-proline [mitochondrion] + flux forward coupling for R_PROtm [cytoplasm]
   MetaNetX MNXR103213

189. L-proline transport (rev) (PROtm_REV)
   L-proline [mitochondrion] => L-proline [cytoplasm] + flux reverse coupling for R_PROtm [cytoplasm]
   MetaNetX MNXR103213

190. PRPP transport (PRPPtm)
   PRPP [cytoplasm] => PRPP [mitochondrion] + flux forward coupling for R_PRPPtm [cytoplasm]
   MetaNetX MNXR103216

191. PRPP transport (rev) (PRPPtm_REV)
   PRPP [mitochondrion] => PRPP [cytoplasm] + flux reverse coupling for R_PRPPtm [cytoplasm]
   MetaNetX MNXR103216

192. quinolinate transport (QULNtm)
   quinolinate [cytoplasm] => quinolinate [mitochondrion] + flux forward coupling for R_QULNtm [cytoplasm]
   MetaNetX MNXR103401

193. quinolinate transport (rev) (QULNtm_REV)
   quinolinate [mitochondrion] => quinolinate [cytoplasm] + flux reverse coupling for R_QULNtm [cytoplasm]
   MetaNetX MNXR103401

194. valine transport (VALtm)
   L-valine [cytoplasm] => L-valine [mitochondrion] + flux forward coupling for R_VALtm [cytoplasm]
   MetaNetX MNXR105190

195. valine transport (rev) (VALtm_REV)
   L-valine [mitochondrion] => L-valine [cytoplasm] + flux reverse coupling for R_VALtm [cytoplasm]
   MetaNetX MNXR105190

196. Iron-sulfur clusters transporter ATM1, mitochondrial (r_4337)
   ATP [mitochondrion] + H2O [mitochondrion] + porphyrin [mitochondrion] + 1.72271 Iron-sulfur clusters transporter ATM1, mitochondrial [cytoplasm] => ADP [mitochondrion] + H+ [mitochondrion] + phosphate [mitochondrion] + porphyrin [cytoplasm]
   Genes: ATM1

197. Iron-sulfur clusters transporter ATM1, mitochondrial (rev) (r_4337_REV)
   ADP [mitochondrion] + H+ [mitochondrion] + phosphate [mitochondrion] + porphyrin [cytoplasm] + 1.72271 Iron-sulfur clusters transporter ATM1, mitochondrial [cytoplasm] => ATP [mitochondrion] + H2O [mitochondrion] + porphyrin [mitochondrion]
   Genes: ATM1

198. nicotinate transport (r_4605)
   H+ [cytoplasm] + nicotinate [cytoplasm] => H+ [mitochondrion] + nicotinate [mitochondrion] + flux forward coupling for R_r_4605 [cytoplasm]
   MetaNetX MNXR101858

199. nicotinate transport (rev) (r_4605_REV)
   H+ [mitochondrion] + nicotinate [mitochondrion] => H+ [cytoplasm] + nicotinate [cytoplasm] + flux reverse coupling for R_r_4605 [cytoplasm]
   MetaNetX MNXR101858

200. L-cysteinylglycine transport (r_4623)
   H+ [cytoplasm] + L-cysteinylglycine [cytoplasm] => H+ [mitochondrion] + L-cysteinylglycine [mitochondrion] + flux forward coupling for R_r_4623 [cytoplasm]
   MetaNetX MNXR97002

201. L-cysteinylglycine transport (rev) (r_4623_REV)
   H+ [mitochondrion] + L-cysteinylglycine [mitochondrion] => H+ [cytoplasm] + L-cysteinylglycine [cytoplasm] + flux reverse coupling for R_r_4623 [cytoplasm]
   MetaNetX MNXR97002

202. ethyl octanoate transport, mitochondrial (tx_eth_m2c)
   ethyl octanoate [mitochondrion] => ethyl octanoate [cytoplasm] + flux forward coupling for R_tx_eth_m2c [cytoplasm]

203. ethyl octanoate transport, mitochondrial (rev) (tx_eth_m2c_REV)
   ethyl octanoate [cytoplasm] => ethyl octanoate [mitochondrion] + flux reverse coupling for R_tx_eth_m2c [cytoplasm]

204. hydrogen sulfide transport (tx_h2s_c2m)
   hydrogen sulfide [cytoplasm] => hydrogen sulfide [mitochondrion] + flux forward coupling for R_tx_h2s_c2m [cytoplasm]
   MetaNetX MNXR100494

205. hydrogen sulfide transport (rev) (tx_h2s_c2m_REV)
   hydrogen sulfide [mitochondrion] => hydrogen sulfide [cytoplasm] + flux reverse coupling for R_tx_h2s_c2m [cytoplasm]
   MetaNetX MNXR100494

206. oleate transport (tx_ocdcea_c2m)
   oleate [cytoplasm] => oleate [mitochondrion] + flux forward coupling for R_tx_ocdcea_c2m [cytoplasm]
   MetaNetX MNXR99110

207. oleate transport (rev) (tx_ocdcea_c2m_REV)
   oleate [mitochondrion] => oleate [cytoplasm] + flux reverse coupling for R_tx_ocdcea_c2m [cytoplasm]
   MetaNetX MNXR99110

208. 1-propyl alcohol transport, mitochondrial (tx_ppoh_m2c)
   propanol [mitochondrion] => propanol [cytoplasm] + flux forward coupling for R_tx_ppoh_m2c [cytoplasm]

209. 1-propyl alcohol transport, mitochondrial (rev) (tx_ppoh_m2c_REV)
   propanol [cytoplasm] => propanol [mitochondrion] + flux reverse coupling for R_tx_ppoh_m2c [cytoplasm]

210. tyrosol transport, mitochondrial (tx_s_4245_m2c)
   tyrosol [mitochondrion] => tyrosol [cytoplasm] + flux forward coupling for R_tx_s_4245_m2c [cytoplasm]

211. tyrosol transport, mitochondrial (rev) (tx_s_4245_m2c_REV)
   tyrosol [cytoplasm] => tyrosol [mitochondrion] + flux reverse coupling for R_tx_s_4245_m2c [cytoplasm]

212. thiosulfate transport (tx_tsul_c2m)
   thiosulfate [cytoplasm] => thiosulfate [mitochondrion] + flux forward coupling for R_tx_tsul_c2m [cytoplasm]
   MetaNetX MNXR104966

213. thiosulfate transport (rev) (tx_tsul_c2m_REV)
   thiosulfate [mitochondrion] => thiosulfate [cytoplasm] + flux reverse coupling for R_tx_tsul_c2m [cytoplasm]
   MetaNetX MNXR104966

214. 2-oxobutanoate transporter (iso1) (2OBUTtm_iso1)
   2-oxobutanoate [cytoplasm] + 0.0263399 Carboxylic acid transporter protein homolog [cytoplasm] => 2-oxobutanoate [mitochondrion] + flux forward coupling for R_2OBUTtm [cytoplasm]
   Genes: JEN1
   MetaNetX MNXR94814

215. 2-oxobutanoate transporter (rev) (iso1) (2OBUTtm_iso1_REV)
   2-oxobutanoate [mitochondrion] + 0.146333 Carboxylic acid transporter protein homolog [cytoplasm] => 2-oxobutanoate [cytoplasm] + flux reverse coupling for R_2OBUTtm [cytoplasm]
   Genes: JEN1
   MetaNetX MNXR94814

216. 2-oxobutanoate transporter (iso2) (2OBUTtm_iso2)
   2-oxobutanoate [cytoplasm] + 0.137727 Probable transporter AQR1 [cytoplasm] => 2-oxobutanoate [mitochondrion] + flux forward coupling for R_2OBUTtm [cytoplasm]
   Genes: AQR1
   MetaNetX MNXR94814

217. 2-oxobutanoate transporter (rev) (iso2) (2OBUTtm_iso2_REV)
   2-oxobutanoate [mitochondrion] + 0.137727 Probable transporter AQR1 [cytoplasm] => 2-oxobutanoate [cytoplasm] + flux reverse coupling for R_2OBUTtm [cytoplasm]
   Genes: AQR1
   MetaNetX MNXR94814

218. serine transport (iso1) (SERtm_iso1)
   L-serine [cytoplasm] + 2.54538 High-affinity glutamine permease [cytoplasm] => L-serine [mitochondrion] + flux forward coupling for R_SERtm [cytoplasm]
   Genes: GNP1
   MetaNetX MNXR104354

219. serine transport (rev) (iso1) (SERtm_iso1_REV)
   L-serine [mitochondrion] + 2.54538 High-affinity glutamine permease [cytoplasm] => L-serine [cytoplasm] + flux reverse coupling for R_SERtm [cytoplasm]
   Genes: GNP1
   MetaNetX MNXR104354

220. serine transport (iso2) (SERtm_iso2)
   L-serine [cytoplasm] + 1.22479 Sideroflexin FSF1 [cytoplasm] => L-serine [mitochondrion] + flux forward coupling for R_SERtm [cytoplasm]
   Genes: FSF1
   MetaNetX MNXR104354

221. serine transport (rev) (iso2) (SERtm_iso2_REV)
   L-serine [mitochondrion] + 1.10231 Sideroflexin FSF1 [cytoplasm] => L-serine [cytoplasm] + flux reverse coupling for R_SERtm [cytoplasm]
   Genes: FSF1
   MetaNetX MNXR104354

222. Magnesium transporter MRS2, mitochondrial (RNA-splicing protein MRS2) (iso1) (tx_mg2_c2m_iso1)
   Mg(2+) [cytoplasm] + 1.20451 Magnesium transporter MRS2, mitochondrial [cytoplasm] => Mg(2+) [mitochondrion]
   Genes: MRS2

223. Magnesium transporter MRS2, mitochondrial (RNA-splicing protein MRS2) (iso1) (rev) (tx_mg2_c2m_iso1_REV)
   Mg(2+) [mitochondrion] + 1.20451 Magnesium transporter MRS2, mitochondrial [cytoplasm] => Mg(2+) [cytoplasm]
   Genes: MRS2

224. Magnesium transporter MRS2, mitochondrial (RNA-splicing protein MRS2) (iso2) (tx_mg2_c2m_iso2)
   Mg(2+) [cytoplasm] + 1.04629 Mitochondrial inner membrane magnesium transporter MFM1 [cytoplasm] => Mg(2+) [mitochondrion]
   Genes: MFM1

225. Magnesium transporter MRS2, mitochondrial (RNA-splicing protein MRS2) (iso2) (rev) (tx_mg2_c2m_iso2_REV)
   Mg(2+) [mitochondrion] + 1.04629 Mitochondrial inner membrane magnesium transporter MFM1 [cytoplasm] => Mg(2+) [cytoplasm]
   Genes: MFM1